Tetrahydrobiopterin metabolism in Staphylococcus aureus M0822
Subsystem of AGORA2 Staphylococcus aureus M0822, a genome-scale metabolic model of Staphylococcus aureus M0822, version 2.01. It holds 3 reactions and 2 genes.

1. 6, 7-Dihydropteridine Reductase, EC 1.5.1.34
   6,7-dihydrobiopterin + H+ + NADH → NAD+ + 5,6,7,8-tetrahydrobiopterin  (cytosol)
   Genes: B463_RS16410

2. GTP Cyclohydrolase I, EC 3.5.4.16
   GTP + H2O → 7,8-dihydroneopterin 3-triphosphate(4-) + Formate + H+  (cytosol)
   Genes: 1213727.3.488_2.peg

3. NADPH:6, 7-Dihydropteridine Oxidoreductase Ec:1.5.1.34
   6,7-dihydrobiopterin + H+ + NADPH → NADP+ + 5,6,7,8-tetrahydrobiopterin  (cytosol)
   Genes: B463_RS16410

Genes: B463_RS16410, 1213727.3.488_2.peg